# Biosynthesis of nucleotide sugars - Desulfomarina profundi
KEGG pathway dbk01250
Organism: Desulfomarina profundi (Prokaryotes > Bacteria > Thermodesulfobacteriota > Desulfomarina)
Projected from a reference pathway through KEGG orthologs, so not all of it need apply to this organism.
Only part of this genome's gene assignments is listed here.
Class: Pathway map

UDP-MurNAc biosynthesis, Fru-6P => UDP-MurNAc (module M00995, complete in this genome)
(1) D-Fructose 6-phosphate => D-Glucosamine 6-phosphate. L-Glutamine + D-Fructose 6-phosphate <=> L-Glutamate + D-Glucosamine 6-phosphate (R00768, EC 2.6.1.16). Catalysed by glutamine---fructose-6-phosphate transaminase (isomerizing): glmS (DGMP_12070).
(2) D-Glucosamine 6-phosphate => alpha-D-Glucosamine 1-phosphate. alpha-D-Glucosamine 1-phosphate <=> D-Glucosamine 6-phosphate (R02060, EC 5.4.2.10). Catalysed by phosphoglucosamine mutase: glmM (DGMP_17110).
(3) alpha-D-Glucosamine 1-phosphate => N-Acetyl-alpha-D-glucosamine 1-phosphate. Acetyl-CoA + alpha-D-Glucosamine 1-phosphate <=> CoA + N-Acetyl-alpha-D-glucosamine 1-phosphate (R05332, EC 2.3.1.157). Catalysed by bifunctional UDP-N-acetylglucosamine pyrophosphorylase / glucosamine-1-phosphate N-acetyltransferase: DGMP_03490; glucosamine-1-phosphate N-acetyltransferase: DGMP_11970.
(4) N-Acetyl-alpha-D-glucosamine 1-phosphate => UDP-N-acetyl-alpha-D-glucosamine. UTP + N-Acetyl-alpha-D-glucosamine 1-phosphate <=> Diphosphate + UDP-N-acetyl-alpha-D-glucosamine (R00416, EC 2.7.7.23). Catalysed by bifunctional UDP-N-acetylglucosamine pyrophosphorylase / glucosamine-1-phosphate N-acetyltransferase: DGMP_03490.
(5) UDP-N-acetyl-alpha-D-glucosamine => UDP-N-acetyl-3-(1-carboxyvinyl)-D-glucosamine. Phosphoenolpyruvate + UDP-N-acetyl-alpha-D-glucosamine <=> UDP-N-acetyl-3-(1-carboxyvinyl)-D-glucosamine + Orthophosphate (R00660, EC 2.5.1.7). Catalysed by UDP-N-acetylglucosamine 1-carboxyvinyltransferase: murA (DGMP_08920).
(6) UDP-N-acetyl-3-(1-carboxyvinyl)-D-glucosamine => UDP-N-acetylmuramate. UDP-N-acetylmuramate + NAD+ <=> UDP-N-acetyl-3-(1-carboxyvinyl)-D-glucosamine + NADH + H+ (R03191, EC 1.3.1.98). Catalysed by UDP-N-acetylmuramate dehydrogenase: DGMP_07070. Alternatively: UDP-N-acetylmuramate + NADP+ <=> UDP-N-acetyl-3-(1-carboxyvinyl)-D-glucosamine + NADPH + H+ (R03192, EC 1.3.1.98). Catalysed by UDP-N-acetylmuramate dehydrogenase: DGMP_07070.

CMP-KDO biosynthesis, ribulose-5P => CMP-KDO (module M00063, complete in this genome)
(1) D-Ribulose 5-phosphate => D-Arabinose 5-phosphate. D-Arabinose 5-phosphate <=> D-Ribulose 5-phosphate (R01530, EC 5.3.1.13). Catalysed by arabinose-5-phosphate isomerase: DGMP_00470.
(2) D-Arabinose 5-phosphate => 3-Deoxy-D-manno-octulosonate 8-phosphate. 3-Deoxy-D-manno-octulosonate 8-phosphate + Orthophosphate <=> Phosphoenolpyruvate + D-Arabinose 5-phosphate + H2O (R03254, EC 2.5.1.55). Catalysed by 2-dehydro-3-deoxyphosphooctonate aldolase (KDO 8-P synthase): kdsA (DGMP_33800).
(3) 3-Deoxy-D-manno-octulosonate 8-phosphate => 3-Deoxy-D-manno-octulosonate. 3-Deoxy-D-manno-octulosonate 8-phosphate + H2O <=> 3-Deoxy-D-manno-octulosonate + Orthophosphate (R03350, EC 3.1.3.45). Catalysed by 3-deoxy-D-manno-octulosonate 8-phosphate phosphatase (KDO 8-P phosphatase): kdsC (DGMP_33810).
(4) 3-Deoxy-D-manno-octulosonate => CMP-3-deoxy-D-manno-octulosonate. CTP + 3-Deoxy-D-manno-octulosonate <=> Diphosphate + CMP-3-deoxy-D-manno-octulosonate (R03351, EC 2.7.7.38). Catalysed by 3-deoxy-manno-octulosonate cytidylyltransferase (CMP-KDO synthetase): kdsB (DGMP_15820).

Und-P-alpha-L-Ara4N biosynthesis, UDP-Glc => UDP-L-Ara4FN => Und-P-alpha-L-Ara4N (module M00761, complete in this genome)
(1) UDP-glucose => UDP-glucuronate. UDP-glucose + H2O + 2 NAD+ <=> UDP-glucuronate + 2 NADH + 2 H+ (R00286, EC 1.1.1.22). Catalysed by UDPglucose 6-dehydrogenase: DGMP_07640.
(2) UDP-glucuronate => UDP-L-Ara4O. UDP-glucuronate + NAD+ <=> UDP-L-Ara4O + CO2 + NADH + H+ (R07658, EC 1.1.1.305). Catalysed by UDP-4-amino-4-deoxy-L-arabinose formyltransferase / UDP-glucuronic acid dehydrogenase (UDP-4-keto-hexauronic acid decarboxylating): arnA (DGMP_23970).
(3) UDP-L-Ara4O => UDP-L-Ara4N. UDP-L-Ara4O + L-Glutamate <=> UDP-L-Ara4N + 2-Oxoglutarate (R07659, EC 2.6.1.87). Catalysed by UDP-4-amino-4-deoxy-L-arabinose-oxoglutarate aminotransferase: arnB (DGMP_23950).
(4) UDP-L-Ara4N => UDP-L-Ara4FN. 10-Formyltetrahydrofolate + UDP-L-Ara4N <=> Tetrahydrofolate + UDP-L-Ara4FN (R07660, EC 2.1.2.13). Catalysed by UDP-4-amino-4-deoxy-L-arabinose formyltransferase / UDP-glucuronic acid dehydrogenase (UDP-4-keto-hexauronic acid decarboxylating): arnA.
(5) UDP-L-Ara4FN => Undecaprenyl phosphate alpha-L-Ara4FN. UDP-L-Ara4FN + di-trans,poly-cis-Undecaprenyl phosphate <=> Undecaprenyl phosphate alpha-L-Ara4FN + UDP (R07661, EC 2.4.2.53). Catalysed by undecaprenyl-phosphate 4-deoxy-4-formamido-L-arabinose transferase: arnC (DGMP_23960).
(6) Undecaprenyl phosphate alpha-L-Ara4FN => Undecaprenyl phosphate alpha-L-Ara4N. Undecaprenyl phosphate alpha-L-Ara4FN + H2O <=> Undecaprenyl phosphate alpha-L-Ara4N + Formate (R07662, EC 3.5.1.-). Catalysed by undecaprenyl phosphate-alpha-L-ara4FN deformylase: arnD (DGMP_23980).

dTDP-L-Rha biosynthesis, Glc-1P => dTDP-L-Rha (module M00793, complete in this genome)
(1) D-Glucose 1-phosphate => dTDP-glucose. dTTP + D-Glucose 1-phosphate <=> Diphosphate + dTDP-glucose (R02328, EC 2.7.7.24). Catalysed by glucose-1-phosphate thymidylyltransferase: rfbA (DGMP_01440).
(2) dTDP-glucose => dTDP-4-oxo-6-deoxy-D-glucose. dTDP-glucose <=> dTDP-4-oxo-6-deoxy-D-glucose + H2O (R06513, EC 4.2.1.46). Catalysed by dTDP-glucose 4,6-dehydratase: rmlB (DGMP_10370).
(3) dTDP-4-oxo-6-deoxy-D-glucose <=> dTDP-4-dehydro-beta-L-rhamnose (R06514, EC 5.1.3.13). Catalysed by dTDP-4-dehydrorhamnose 3,5-epimerase: rmlC (DGMP_10380), rfbC-2 (DGMP_12520).
(4) dTDP-4-dehydro-beta-L-rhamnose => dTDP-L-rhamnose. dTDP-L-rhamnose + NADP+ <=> dTDP-4-dehydro-beta-L-rhamnose + NADPH + H+ (R02777, EC 1.1.1.133). Catalysed by dTDP-4-dehydrorhamnose reductase: DGMP_01430.

GDP-Man biosynthesis, Fru-6P => GDP-Man (module M01000, complete in this genome)
(1) D-Fructose 6-phosphate <=> D-Mannose 6-phosphate. D-Mannose 6-phosphate <=> D-Fructose 6-phosphate (R00772, EC 5.3.1.8). Catalysed by mannose-1-phosphate guanylyltransferase / mannose-6-phosphate isomerase: manC (DGMP_01460).
(2) D-Mannose 6-phosphate <=> D-Mannose 1-phosphate (R01818, EC 5.4.2.8). Catalysed by phosphomannomutase: DGMP_01450.
(3) D-Mannose 1-phosphate => GDP-mannose. GTP + D-Mannose 1-phosphate <=> Diphosphate + GDP-mannose (R00885, EC 2.7.7.13). Catalysed by mannose-1-phosphate guanylyltransferase: DGMP_12310; mannose-1-phosphate guanylyltransferase / mannose-6-phosphate isomerase: manC.

GDP-L-Fuc biosynthesis, GDP-Man => GDP-L-Fuc (module M01016, complete in this genome)
(1) GDP-mannose => GDP-4-dehydro-6-deoxy-D-mannose. GDP-mannose <=> GDP-4-dehydro-6-deoxy-D-mannose + H2O (R00888, EC 4.2.1.47). Catalysed by GDPmannose 4,6-dehydratase: gmd (DGMP_07650).
(2) GDP-4-dehydro-6-deoxy-D-mannose => GDP-L-fucose. GDP-L-fucose + NADP+ <=> GDP-4-dehydro-6-deoxy-D-mannose + NADPH + H+ (R05692, EC 1.1.1.271). Catalysed by GDP-L-fucose synthase: fcl (DGMP_07670).

UDP-Glc biosynthesis, Glc => UDP-Glc (module M00549, partly present)
(1) alpha-D-Glucose => alpha-D-Glucose 6-phosphate. ATP + alpha-D-Glucose <=> ADP + alpha-D-Glucose 6-phosphate (R01786, EC 2.7.1.2). Catalysed by glucokinase: glk (DGMP_28880).
(2) alpha-D-Glucose 6-phosphate => D-Glucose 1-phosphate. Reaction R00959.
(3) D-Glucose 1-phosphate => UDP-glucose. UTP + D-Glucose 1-phosphate <=> Diphosphate + UDP-glucose (R00289, EC 2.7.7.9). Catalysed by UTP--glucose-1-phosphate uridylyltransferase: gtaB1 (DGMP_15750).

CMP-Neu5Ac biosynthesis, bacteria, UDP-GlcNAc => CMP-Neu5Ac (module M00922, partly present)
(1) UDP-N-acetyl-alpha-D-glucosamine => N-Acetyl-D-mannosamine. UDP-N-acetyl-alpha-D-glucosamine + H2O <=> N-Acetyl-D-mannosamine + UDP (R00414, EC 3.2.1.183). Catalysed by UDP-N-acetylglucosamine 2-epimerase (hydrolysing): neuC (DGMP_13670).
(2) N-Acetyl-D-mannosamine => N-Acetylneuraminate. Reaction R01804.
(3) N-Acetylneuraminate <=> CMP-N-acetylneuraminate. CTP + N-Acetylneuraminate <=> Diphosphate + CMP-N-acetylneuraminate (R01117, EC 2.7.7.43). Catalysed by N-acylneuraminate cytidylyltransferase: neuA_2 (DGMP_13680).

CDP-Abe biosynthesis, Glc-1P => CDP-Abe (module M01030, partly present)
(1) D-Glucose 1-phosphate => CDP-glucose. CTP + D-Glucose 1-phosphate <=> Diphosphate + CDP-glucose (R00956, EC 2.7.7.33). Catalysed by glucose-1-phosphate cytidylyltransferase: rfbF (DGMP_12540).
(2) CDP-glucose => CDP-4-dehydro-6-deoxy-D-glucose. CDP-glucose <=> CDP-4-dehydro-6-deoxy-D-glucose + H2O (R02426, EC 4.2.1.45). Catalysed by CDP-glucose 4,6-dehydratase: rfbG (DGMP_12530).
(3) CDP-4-dehydro-6-deoxy-D-glucose => CDP-4-dehydro-3,6-dideoxy-D-glucose. Reaction R03391 or R03392.
(4) CDP-4-dehydro-3,6-dideoxy-D-glucose => CDP-abequose. Reaction R08711.

UDP-GalNAcA biosynthesis, UDP-GlcNAc => UDP-GalNAcA (module M01036, partly present)
(1) UDP-N-acetyl-alpha-D-glucosamine => UDP-N-acetyl-2-amino-2-deoxy-D-glucuronate. UDP-N-acetyl-alpha-D-glucosamine + 2 NAD+ + H2O <=> UDP-N-acetyl-2-amino-2-deoxy-D-glucuronate + 2 NADH + 2 H+ (R00421, EC 1.1.1.136). Catalysed by UDP-N-acetyl-D-glucosamine/UDP-N-acetyl-D-galactosamine dehydrogenase: wbpO (DGMP_15010).
(2) UDP-N-acetyl-2-amino-2-deoxy-D-glucuronate <=> UDP-N-acetyl-D-galactosaminuronic acid. Reaction R08706.
(3) From the substrate of step 1: UDP-N-acetyl-alpha-D-glucosamine <=> UDP-N-acetyl-D-galactosamine. Reaction R00418.
(4) UDP-N-acetyl-D-galactosamine => UDP-N-acetyl-D-galactosaminuronic acid. UDP-N-acetyl-D-galactosamine + 2 NAD+ + H2O <=> UDP-N-acetyl-D-galactosaminuronic acid + 2 NADH + 2 H+ (R06894, EC 1.1.1.-). Catalysed by UDP-N-acetyl-D-glucosamine/UDP-N-acetyl-D-galactosamine dehydrogenase: wbpO.

Further reactions
UDP-2-acetamido-4-(D-alanylamino)-2,4,6-trideoxy-alpha-D-glucopyranose <=> UDP-2-acetamido-4-(D-alanylamino)-2,4,6-trideoxy-alpha-D-mannopyranose (R12558, EC 5.1.3.-). Catalysed by UDP-2-acetamido-4-(D-alanylamino)-2,4,6-trideoxy-alpha-D-glucose 2-epimerase: DGMP_13520.
N-Acetylmuramate => N-Acetylmuramic acid alpha-1-phosphate. N-Acetylmuramate + ATP <=> N-Acetylmuramic acid alpha-1-phosphate + ADP (R11024, EC 2.7.1.221). Catalysed by N-acetylmuramate 1-kinase: DGMP_12320.
UDP-glucuronate => UDP-D-xylose. UDP-glucuronate <=> UDP-D-xylose + CO2 (R01384, EC 4.1.1.35). Catalysed by UDP-glucuronate decarboxylase: DGMP_11480.
alpha-D-Galactose 1-phosphate => UDP-alpha-D-galactose. UDP-glucose + alpha-D-Galactose 1-phosphate <=> D-Glucose 1-phosphate + UDP-alpha-D-galactose (R00955, EC 2.7.7.12). Catalysed by UDPglucose--hexose-1-phosphate uridylyltransferase: galT (DGMP_16700).
UDP-glucuronate <=> UDP-D-galacturonate (R01385, EC 5.1.3.6). Catalysed by UDP-glucuronate 4-epimerase: DGMP_09240.
UDP-N-acetyl-alpha-D-glucosamine <=> UDP-N-acetyl-D-mannosamine (R00420, EC 5.1.3.14). Catalysed by UDP-N-acetylglucosamine 2-epimerase (non-hydrolysing): wecB (DGMP_07570).
UDP-glucose <=> UDP-alpha-D-galactose (R00291, EC 5.1.3.2). Catalysed by UDP-glucose 4-epimerase: galE (DGMP_28060).
D-Glucose 1-phosphate => ADP-glucose. ATP + D-Glucose 1-phosphate <=> Diphosphate + ADP-glucose (R00948, EC 2.7.7.27). Catalysed by glucose-1-phosphate adenylyltransferase: DGMP_05160, DGMP_05170, glgC (DGMP_05180).
alpha-D-Glucose 6-phosphate <=> D-Fructose 6-phosphate (R13199, EC 5.3.1.9). Catalysed by glucose-6-phosphate isomerase: pgi (DGMP_00390).
N-Acetyl-D-glucosamine => N-Acetyl-alpha-D-glucosamine 1-phosphate. N-Acetyl-D-glucosamine + ATP <=> N-Acetyl-alpha-D-glucosamine 1-phosphate + ADP (R08968, EC 2.7.1.162, 2.7.1.-). Catalysed by N-acetylmuramate 1-kinase: DGMP_12320.

Modules complete in this genome
CMP-KDO biosynthesis, ribulose-5P => CMP-KDO (M00063)
Und-P-alpha-L-Ara4N biosynthesis, UDP-Glc => UDP-L-Ara4FN => Und-P-alpha-L-Ara4N (M00761)
dTDP-L-Rha biosynthesis, Glc-1P => dTDP-L-Rha (M00793)
UDP-GlcNAc biosynthesis, prokaryotes, Fru-6P => UDP-GlcNAc (M00909)
UDP-MurNAc biosynthesis, Fru-6P => UDP-MurNAc (M00995)
GDP-L-Fuc biosynthesis, GDP-Man => GDP-L-Fuc (M01016)
UDP-GlcA/GalA biosynthesis, UDP-Glc => UDP-GlcA => UDP-GalA (M00999)
GDP-Man biosynthesis, Fru-6P => GDP-Man (M01000)
